2508949.3 (emmamglass/ProbioticsAndWomensHealth): Pantothenate and CoA biosynthesis
Organism: Candidatus Borkfalkia ceftriaxoniphila
14 reactions and 12 genes.
The model file names no subsystems; reactions are grouped by the subsystem or pathway that their identifiers have in BiGG, VMH, KEGG or MetaCyc, so a group may be only a fragment of its pathway.
Gene identifiers with a prefix, such as mer:MMINT_12080, appear to be sequence matches in KEGG and can belong to other species.

1. Acetolactate Synthase, EC 2.2.1.6
   2 Pyruvate + H+ → CO2 + ALCTT  (cytosol)
   Genes: mer:MMINT_12080 or fro:AALO17_23770 or mif:Metin_0979 or dmi:Desmer_3334

2. 2,3-Dihydroxy-3-Methylbutanoate:Nadp+ Oxidoreductase (Isomerizing), EC 1.1.1.86
   ALCTT + NADPH + H+ ⇌ 2,3-Dihydroxy-isovalerate + NADP  (cytosol)
   Genes: capr:EQM14_00240

3. 2,3-Dihydroxy-3-methylbutanoate hydro-lyase, EC 4.2.1.9
   2,3-Dihydroxy-isovalerate → H2O + 3-Methyl-2-oxobutanoate  (cytosol)
   Genes: csh:Closa_3656

4. ATP:pantothenate 4'-phosphotransferase, EC 2.7.1.33, 2.7.1.34
   Pantetheine + ATP ⇌ Phosphopantetheine + ADP + H+  (cytosol)
   Genes: pib:BBD41_13930

5. Dephospho-CoA nucleotidohydrolase, EC 3.6.1.9
   Dephospho-CoA + H2O ⇌ Phosphopantetheine + AMP + 2 H+  (cytosol)
   Genes: tai:Taci_1071

6. Pantetheine-Phosphate Adenylyltransferase, EC 2.7.7.3
   ATP + Phosphopantetheine → PPi + Dephospho-CoA  (cytosol)
   Genes: ate:Athe_1227

7. Dephospho-Coa Kinase, EC 2.7.1.24
   ATP + Dephospho-CoA → ADP + CoA + H+  (cytosol)
   Genes: dge:Dgeo_0828

8. ATP:pantothenate 4'-phosphotransferase, EC 2.7.1.33
   N-Pantothenoylcysteine + ATP ⇌ (R)-4'-Phosphopantothenoyl-L-cysteine + ADP + H+  (cytosol)
   Genes: pib:BBD41_13930

9. N-[(R)-4'-Phosphopantothenoyl]-L-cysteine carboxy-lyase, EC 4.1.1.36
   (R)-4'-Phosphopantothenoyl-L-cysteine + H+ → CO2 + Phosphopantetheine  (cytosol)

10. CoA:apo-[acyl-carrier-protein] pantetheinephosphotransferase, EC 2.7.8.-, 2.7.8.7
   apo-ACP + CoA ⇌ Adenosine 3-5-bisphosphate + ACP  (cytosol)
   Genes: buy:D8S85_10990

11. (R)-Pantoate:NADP+ 2-oxidoreductase, EC 1.1.1.169
   Pantoate + NADP ⇌ 2-Dehydropantoate + NADPH + H+  (cytosol)
   Genes: scc:Spico_1085

12. ATP:pantothenate 4-phosphotransferase
   PAN [extracellular] + H2O [cytosol] + ATP [cytosol] → ADP [cytosol] + Phosphate [cytosol] + H+ [cytosol] + PAN [cytosol]

13. ATP:pantothenate 4'-phosphotransferase, EC 2.7.1.33
   PAN + ATP ⇌ 4-phosphopantothenate + ADP + H+  (cytosol)
   Genes: pib:BBD41_13930

14. (R)-4'-Phosphopantothenate:L-cysteine ligase, EC 6.3.2.5, 6.3.2.51
   ATP + L-Cysteine + 4-phosphopantothenate → PPi + AMP + 2 H+ + (R)-4'-Phosphopantothenoyl-L-cysteine  (cytosol)